# Biosynthesis of unsaturated fatty acids - Cronobacter sakazakii ATCC 29544
KEGG pathway csj01040
Organism: Cronobacter sakazakii ATCC 29544 (Prokaryotes > Bacteria > Enterobacteria > Cronobacter)
Genes are placed on KEGG's reference pathway by orthology. The organism may not use every step.
Class: Metabolism > Lipid metabolism

## Reactions
* Palmitoyl-CoA => Hexadecanoic acid. Palmitoyl-CoA + H2O <=> CoA + Hexadecanoic acid (R01274, EC 3.1.2.2, 3.1.2.20, 3.1.2.-). Catalysed by acyl-CoA thioesterase I: CSK29544_04056; acyl-CoA thioesterase II: CSK29544_04119; acyl-CoA thioesterase: CSK29544_02850.
